Cardiolipin Biosynthesis CL(a-13:0/i-13:0/a-13:0/i-14:0)[rac] (PW386577)

Organism: Homo sapiens
Category: Metabolic

Description
Cardiolipin (CL) is an important component of the inner mitochondrial membrane where it constitutes about 20% of the total lipid composition. It is essential for the optimal function of numerous enzymes that are involved in mitochondrial energy metabolism (Wikipedia). Cardiolipin biosynthesis occurs mainly in the mitochondria, but there also exists an alternative synthesis route for CDP-diacylglycerol that takes place in the endoplasmic reticulum. This second route may supplement this pathway. All membrane-localized enzymes are coloured dark green in the image. First, dihydroxyacetone phosphate (or glycerone phosphate) from glycolysis is used by the cytosolic enzyme glycerol-3-phosphate dehydrogenase [NAD(+)] to synthesize sn-glycerol 3-phosphate. Second, the mitochondrial outer membrane enzyme glycerol-3-phosphate acyltransferase esterifies an acyl-group to the sn-1 position of sn-glycerol 3-phosphate to form 1-acyl-sn-glycerol 3-phosphate (lysophosphatidic acid or LPA). Third, the enzyme 1-acyl-sn-glycerol-3-phosphate acyltransferase converts LPA into phosphatidic acid (PA or 1,2-diacyl-sn-glycerol 3-phosphate) by esterifying an acyl-group to the sn-2 position of the glycerol backbone. PA is then transferred to the inner mitochondrial membrane to continue cardiolipin synthesis. Fourth, magnesium-dependent phosphatidate cytidylyltransferase catalyzes the conversion of PA into CDP-diacylglycerol. Fifth, CDP-diacylglycerol--glycerol-3-phosphate 3-phosphatidyltransferase synthesizes phosphatidylglycerophosphate (PGP). Sixth, phosphatidylglycerophosphatase and protein-tyrosine phosphatase dephosphorylates PGP to form phosphatidylglycerol (PG). Last, cardiolipin synthase catalyzes the synthesis of cardiolipin by transferring a phosphatidyl group from a second CDP-diacylglycerol to PG. It requires a divalent metal cation cofactor.

Proteins
Glycerol-3-phosphate dehydrogenase [NAD(+)], cytoplasmic (GPD1, P21695); 1-Acyl-sn-glycerol-3-phosphate acyltransferase epsilon (AGPAT5, Q9NUQ2); Phosphatidate cytidylyltransferase 2 (CDS2, O95674); CDP-diacylglycerol--glycerol-3-phosphate 3-phosphatidyltransferase, mitochondrial (PGS1, Q32NB8); Phosphatidylglycerophosphatase and protein-tyrosine phosphatase 1 (PTPMT1, Q8WUK0); Cardiolipin synthase (CRLS1, Q9UJA2); Glycerol-3-phosphate acyltransferase

Genes in the diagram
GPAM

Metabolites
Anteisotridecanoyl-CoA; CDP-DG(a-13:0/i-13:0); CDP-DG(a-13:0/i-14:0); Coenzyme A; Cytidine monophosphate; Cytidine triphosphate; Dihydroxyacetone phosphate; Glycerol 3-phosphate; Hydrogen Ion; Isotridecanoyl-CoA; LysoPA(a-13:0/0:0); NAD; NADH; PA(a-13:0/i-13:0); PG(16:0/16:0); PGP(a-13:0/i-13:0); Phosphate; Pyrophosphate; Water

Reactions among these elements
1. Dihydroxyacetone phosphate + NADH => Glycerol 3-phosphate + NAD; catalysed by Glycerol-3-phosphate dehydrogenase [NAD(+)], cytoplasmic (GPD1)
2. Anteisotridecanoyl-CoA + Glycerol 3-phosphate => Coenzyme A + LysoPA(a-13:0/0:0); catalysed by Glycerol-3-phosphate acyltransferase (GPAM)
3. LysoPA(a-13:0/0:0) + Isotridecanoyl-CoA => PA(a-13:0/i-13:0) + Coenzyme A; catalysed by 1-Acyl-sn-glycerol-3-phosphate acyltransferase epsilon (AGPAT5)
4. Cytidine triphosphate + PA(a-13:0/i-13:0) => Pyrophosphate + CDP-DG(a-13:0/i-13:0); catalysed by Phosphatidate cytidylyltransferase 2 (CDS2)
5. CDP-DG(a-13:0/i-13:0) + Glycerol 3-phosphate => PGP(a-13:0/i-13:0) + Cytidine monophosphate; catalysed by CDP-diacylglycerol--glycerol-3-phosphate 3-phosphatidyltransferase, mitochondrial (PGS1)

References
PMID 16678169, PMID 21173190, PMID 22409430, PMID 16460752